One subsystem of Nostoc-punctiforme (paromita98/RECONSTRUCTION-OF-GENOME-SCALE-METABOLIC-MODEL), a genome-scale metabolic model of Nostoc punctiforme: 19 reactions and 8 genes.

- ATP + NAD → H+ + ADP + NADP in the cytosol. ATP:NAD+ 2'-phosphotransferase (EC 2.7.1.23), encoded by NC_010628_1_5227464_5226550 or NC_010628_1_6938113_6937199.
- ATP + NADH → H+ + ADP + NADPH in the cytosol. ATP:NADH 2'-phosphotransferase (EC 2.7.1.86, 2.7.1.96), no gene assigned.
- NADP + Isocitrate → CO2 + 2-Oxoglutarate + NADPH in the cytosol. Isocitrate:NADP+ oxidoreductase (decarboxylating) (EC 1.1.1.42), encoded by NC_010628_1_6765260_6763857.
- H2O + NADP + Acetaldehyde → 2 H+ + NADPH + Acetate in the cytosol. Acetaldehyde:NADP+ oxidoreductase (EC 1.2.1.5), encoded by NC_010628_1_1438406_1439881.
- NADP + D-glucose-6-phosphate ⇌ H+ + NADPH + 6-phospho-D-glucono-1-5-lactone in the cytosol. D-glucose-6-phosphate:NADP+ 1-oxidoreductase (EC 1.1.1.49), encoded by NC_010628_1_3679492_3680823 or NC_010628_1_4109505_4110836 or NC_010628_1_5058247_5059713.
- NADP + beta-D-Glucose 6-phosphate ⇌ H+ + NADPH + 6-phospho-D-glucono-1-5-lactone in the cytosol. beta-D-Glucose-6-phosphate:NADP+ 1-oxoreductase (EC 1.1.1.49), encoded by NC_010628_1_3679492_3680823 or NC_010628_1_4109505_4110836 or NC_010628_1_5058247_5059713.
- NADP + 6-O-phosphonato-alpha-D-glucopyranose ⇌ H+ + NADPH + 6-phospho-D-glucono-1-5-lactone in the cytosol. D-glucose-6-phosphate:NADP+ 1-oxidoreductase (EC 1.1.1.49), encoded by NC_010628_1_3679492_3680823 or NC_010628_1_4109505_4110836 or NC_010628_1_5058247_5059713.
- NADP + Isocitrate ⇌ H+ + NADPH + Oxalosuccinate in the cytosol. Isocitrate:NADP+ oxidoreductase (decarboxylating) (EC 1.1.1.42), encoded by NC_010628_1_6765260_6763857.
- H+ + Oxalosuccinate → CO2 + 2-Oxoglutarate in the cytosol. oxalosuccinate carboxy-lyase (2-oxoglutarate-forming) (EC 1.1.1.42), encoded by NC_010628_1_6765260_6763857.
- NADP + D-threo-Isocitric acid ⇌ H+ + NADPH + Oxalosuccinate in the cytosol. Isocitrate:NADP+ oxidoreductase (EC 1.1.1.42), encoded by NC_010628_1_6765260_6763857.
- NADP + D-erythro-Isocitric acid ⇌ H+ + NADPH + Oxalosuccinate in the cytosol. Isocitrate:NADP+ oxidoreductase (EC 1.1.1.42), encoded by NC_010628_1_6765260_6763857.
- H2O + NADP + 6-Oxohexanoate ⇌ 2 H+ + NADPH + Adipate in the cytosol. 6-Oxohexanoate:NADP oxidoreductase (EC 1.2.1.63), encoded by NC_010628_1_1438451_1439875.
- NAD + GTP → H+ + NADP + GDP in the cytosol. NAD kinase (GTP) (EC 2.7.1.23), encoded by NC_010628_1_5227464_5226550 or NC_010628_1_6938113_6937199.
- NAD + dATP → H+ + NADP + dADP in the cytosol. NAD kinase (dATP) (EC 2.7.1.23), encoded by NC_010628_1_5227464_5226550 or NC_010628_1_6938113_6937199.
- NAD + dGTP → H+ + NADP + dGDP in the cytosol. NAD kinase (dGTP) (EC 2.7.1.23), encoded by NC_010628_1_5227464_5226550 or NC_010628_1_6938113_6937199.
- NAD + dCTP → H+ + NADP + dCDP in the cytosol. NAD kinase (dCTP) (EC 2.7.1.23), encoded by NC_010628_1_5227464_5226550 or NC_010628_1_6938113_6937199.
- NAD + TTP → H+ + NADP + dTDP in the cytosol. NAD kinase (dTTP) (EC 2.7.1.23), encoded by NC_010628_1_5227464_5226550 or NC_010628_1_6938113_6937199.
- NADP + D-threo-Isocitric acid → CO2 + 2-Oxoglutarate + NADPH in the cytosol. Isocitrate:NADP+ oxidoreductase (decarboxylating) (EC 1.1.1.42), encoded by NC_010628_1_6765260_6763857.
- NADP + D-erythro-Isocitric acid → CO2 + 2-Oxoglutarate + NADPH in the cytosol. Isocitrate:NADP+ oxidoreductase (decarboxylating) (EC 1.1.1.42), encoded by NC_010628_1_6765260_6763857.

Subsystem: NAD/NADP-NADH/NADPH cytosolic interconversion (yeast)